Ubiquinone and other terpenoid-quinone biosynthesis in Gardnerella vaginalis
Subsystem of 2702.483 (emmamglass/bacterialvaginosis_interactions), a genome-scale metabolic model of Gardnerella vaginalis. It holds 3 reactions and 2 genes.
The model file names no subsystems; reactions are grouped by the subsystem or pathway that their identifiers have in BiGG, VMH, KEGG or MetaCyc, so a group may be only a fragment of its pathway.
Gene identifiers with a prefix, such as gvh:HMPREF9231_0993, appear to be sequence matches in KEGG and can belong to other species.

- 1-4-Dihydroxy-2-naphthoate + Phytyl diphosphate => Demethylphylloquinone + CO2 + PPi + 2 H+ in the cytosol. rxn04673 (EC 2.5.1.-), encoded by gvh:HMPREF9231_0993.
- L-Tyrosine + 2-Oxoglutarate <=> p-hydroxyphenylpyruvate + L-Glutamate in the cytosol. Tyrosine Transaminase (EC 2.6.1.1, 2.6.1.5, 2.6.1.57), encoded by gvh:HMPREF9231_0222.
- (R)-3-(4-Hydroxyphenyl)lactate <=> 4-Coumarate + H2O in the cytosol. 3-(4-hydroxyphenyl)lactate hydro-lyase (4-coumarate-forming) (EC 4.2.1.-), no gene assigned.

Genes: gvh:HMPREF9231_0993, gvh:HMPREF9231_0222